Cysteine and methionine metabolism in Chlamydomonas reinhardtii
Subsystem of creinhardtii (AuReMe/aureme_docker), a genome-scale metabolic model of Chlamydomonas reinhardtii. It holds 12 reactions and 12 genes.

1. L-Cysteine:2-oxoglutarate aminotransferase (CYSTAm), EC 2.6.1.1, 2.6.1.3
   L-Cysteine + 2-Oxoglutarate <-> Mercaptopyruvate + L-Glutamate  (mitochondria)
   Genes: Cre02.g097900.t1.2 or Cre09.g387726.t1.1 or Cre06.g257950.t1.2 or Cre02.g147302.t1.1

2. 3-Mercaptopyruvate:sulfite sulfurtransferase (MERCPPYRST)
   Mercaptopyruvate + HSO3- <-> Thiosulfate + Pyruvate  (mitochondria)
   Genes: Cre13.g607050.t1.2

3. O3-Acetyl-L-serine acetate-lyase (adding hydrogen sulfide), mitochondria (ACSERSULLm), EC 2.5.1.47
   O-Acetyl-L-serine + Thiosulfate -> S-Sulfo-L-cysteine + Acetate + H+  (mitochondria)
   Genes: Cre16.g685550.t1.2 or Cre03.g172850.t1.2 or Cre08.g367600.t1.2

4. 3-sulfinopyruvate hydrolase (spontaneous), chloroplast (3SPYRSPh), EC 3.13.1
   3-Sulfinopyruvate + H2O -> HSO3- + Pyruvate  (chloroplast)

5. 3-sulfinopyruvate hydrolase (spontaneous), mitochondria (3SPYRSPm), EC 3.13.1
   3-Sulfinopyruvate + H2O -> HSO3- + Pyruvate  (mitochondria)

6. O3-Acetyl-L-serine acetate-lyase (adding hydrogen sulfide), cytosol (ACSERSULL), EC 2.5.1.47
   O-Acetyl-L-serine + Thiosulfate -> S-Sulfo-L-cysteine + Acetate + H+  (cytosol)
   Genes: Cre16.g664250.t1.2 or Cre16.g685550.t1.2 or Cre03.g172850.t1.2 or Cre08.g367600.t1.2 or Cre03.g144627.t1.1

7. O3-Acetyl-L-serine acetate-lyase (adding hydrogen sulfide), chloroplast (ACSERSULLh), EC 2.5.1.47
   O-Acetyl-L-serine + Thiosulfate -> S-Sulfo-L-cysteine + Acetate + H+  (chloroplast)
   Genes: Cre16.g685550.t1.2 or Cre03.g172850.t1.2 or Cre03.g144627.t1.1

8. O-Succinyl-L-homoserine succinate-lyase (adding cysteine) (SHSL1h), EC 2.5.1.48
   O-Succinyl-L-homoserine + L-Cysteine -> L-Cystathionine + Succinate + H+  (chloroplast)
   Genes: Cre03.g144627.t1.1

9. O-Succinyl-L-homoserine succinate-lyase (deaminating;2-oxobutanoate-forming) (SHSL4h), EC 2.5.1.48, 4.2.99.9, 4.3.1
   O-Succinyl-L-homoserine + H2O -> 2-Oxobutanoate + Succinate + Ammonium + H+  (chloroplast)
   Genes: Cre03.g144627.t1.1

10. D-cysteine sulfide-lyase (deaminating; pyruvate-forming), mitochondria (CSLm)
   H2O + D-Cysteine -> H+ + Ammonium + Pyruvate + Hydrogen sulfide  (mitochondria)
   Genes: Cre07.g319320.t1.1 or Cre07.g319400.t1.2

11. D-cysteine sulfide-lyase (deaminating; pyruvate-forming), chloroplast (CSLh)
   H2O + D-Cysteine -> H+ + Ammonium + Pyruvate + Hydrogen sulfide  (chloroplast)
   Genes: Cre07.g319320.t1.1 or Cre07.g319400.t1.2

12. O-succinyl-L-homoserine succinate-lyase (adding hydrogen sulfide) (SHSL2h), EC 2.5.1.-, 2.5.1.48
   O-Succinyl-L-homoserine + Hydrogen sulfide -> L-Homocysteine + Succinate  (chloroplast)
   Genes: Cre03.g144627.t1.1

Genes: Cre02.g097900.t1.2, Cre09.g387726.t1.1, Cre06.g257950.t1.2, Cre02.g147302.t1.1, Cre13.g607050.t1.2, Cre16.g664250.t1.2, Cre16.g685550.t1.2, Cre03.g172850.t1.2, Cre08.g367600.t1.2, Cre03.g144627.t1.1, Cre07.g319320.t1.1, Cre07.g319400.t1.2